lane122s000532_bin.1.p (franciscozorrilla/soil_auxo): Folate Metabolism
Organism: an organism or community that the file does not name
10 reactions and 11 genes.
The model file names no subsystems; reactions are grouped by the subsystem or pathway that their identifiers have in BiGG, VMH, KEGG or MetaCyc, so a group may be only a fragment of its pathway.

1. Alkaline phosphatase  Dihydroneopterin (AKP1), EC 3.1.3.1
   2-Amino-4-hydroxy-6-(erythro-1,2,3-trihydroxypropyl)dihydropteridine triphosphate + 3 H2O => Dihydroneopterin + 2 H+ + 3 Phosphate  (cytosol)
   Genes: NODE_1_length_1542392_cov_147_430823_1552 or NODE_1_length_1542392_cov_147_430823_541

2. Folate reductase (FOLR2), EC 1.5.1.3
   Folate + NADPH + H+ => 7,8-Dihydrofolate + NADP+  (cytosol)
   Genes: NODE_2_length_1413223_cov_135_813849_1255

3. Formate-tetrahydrofolate ligase (FTHFLi), EC 6.3.4.3
   ATP + Formate + 5,6,7,8-Tetrahydrofolate => 10-Formyltetrahydrofolate + ADP + Phosphate  (cytosol)
   Genes: NODE_2_length_1413223_cov_135_813849_1172

4. Methenyltetrahydrofolate cyclohydrolase (MTHFC), EC 1.5.1.15, 3.5.4.9
   H2O + 5,10-Methenyltetrahydrofolate <=> 10-Formyltetrahydrofolate + H+  (cytosol)
   Genes: NODE_1_length_1542392_cov_147_430823_700

5. Glycolaldehyde dehydrogenase (GCALDD), EC 1.2.1.21
   Glycolaldehyde + H2O + NAD+ => Glycolate + 2 H+ + NADH  (cytosol)
   Genes: NODE_1_length_1542392_cov_147_430823_1350

6. Glycine Cleavage System (GLYCL), EC 1.4.4.2, 1.8.1.4, 2.1.2.10
   Glycine + NAD+ + 5,6,7,8-Tetrahydrofolate => CO2 + 5,10-Methylenetetrahydrofolate + NADH + Ammonium  (cytosol)
   Genes: NODE_1_length_1542392_cov_147_430823_653 and NODE_1_length_1542392_cov_147_430823_655

7. Methylenetetrahydrofolate dehydrogenase (NADP) (MTHFD), EC 1.5.1.5
   5,10-Methylenetetrahydrofolate + NADP+ <=> 5,10-Methenyltetrahydrofolate + NADPH  (cytosol)
   Genes: NODE_1_length_1542392_cov_147_430823_700

8. 5 10 methylenetetrahydrofolatereductase  NADPH (MTHFR3), EC 1.5.1.20
   2 H+ + 5,10-Methylenetetrahydrofolate + NADPH => 5-Methyltetrahydrofolate + NADP+  (cytosol)
   Genes: NODE_1_length_1542392_cov_147_430823_626

9. 2-amino-4-hydroxy-6-hydroxymethyldihydropteridine diphosphokinase (HPPK)
   2 Amino 4 hydroxy 6 hydroxymethyl 7 8 dihydropteridine + ATP => 2 Amino 4 hydroxy 6 hydroxymethyl 7 8 dihydropteridine diphosphate + AMP + H+  (cytosol)
   Genes: NODE_11_length_48513_cov_170_153956_4

10. Dihydropteroate synthase (FOLD3), EC 2.5.1.15
   2 Amino 4 hydroxy 6 hydroxymethyl 7 8 dihydropteridine diphosphate + 4-Aminobenzoate => Dihydropteroate + Diphosphate  (cytosol)
   Genes: NODE_11_length_48513_cov_170_153956_6

Genes: NODE_1_length_1542392_cov_147_430823_1552, NODE_1_length_1542392_cov_147_430823_541, NODE_11_length_48513_cov_170_153956_6, NODE_2_length_1413223_cov_135_813849_1255, NODE_2_length_1413223_cov_135_813849_1172, NODE_1_length_1542392_cov_147_430823_1350, NODE_1_length_1542392_cov_147_430823_653, NODE_1_length_1542392_cov_147_430823_655, NODE_11_length_48513_cov_170_153956_4, NODE_1_length_1542392_cov_147_430823_700, NODE_1_length_1542392_cov_147_430823_626